blankName (saracardoso/Metabolic_Models): Arginine and proline metabolism
Organism: Homo sapiens
65 reactions and 53 genes.

1. MAR03809, EC 2.1.3.3
   citrulline + H+ + Pi -> carbamoyl-phosphate + ornithine  (mitochondria)
   Genes: OTC
   Evidence: PMID 12788037, 893420 Closed in the default model.

2. MAR03807, EC 2.6.1.13
   AKG + ornithine <-> glutamate + L-glutamate 5-semialdehyde  (mitochondria)
   Genes: OAT
   Evidence: PMID 11465067, 3816496, 6819292

3. MAR03806, EC 1.5.1.12
   glutamate + 2 H+ + NADH <-> H2O + L-glutamate 5-semialdehyde + NAD+  (mitochondria)
   Genes: ALDH4A1
   Evidence: PMID 1286669, 2211729

4. MAR03820, EC 1.5.1.12
   1-pyrroline-5-carboxylate + H+ + H2O <-> L-glutamate 5-semialdehyde  (mitochondria)
   Genes: ALDH4A1
   Evidence: PMID 1286669, 2211729, 8621661

5. MAR03895, EC 2.7.2.11
   ATP + glutamate -> ADP + glutamyl-5-phosphate  (mitochondria)
   Genes: ALDH18A1
   Evidence: PMID 10736367, 8761662

6. MAR03897, EC 1.2.1.41
   glutamyl-5-phosphate + H+ + NADPH -> L-glutamate 5-semialdehyde + NADP+ + Pi  (mitochondria)
   Genes: ALDH18A1
   Evidence: PMID 10736367, 8761662

7. MAR08416
   acetyl-CoA + glutamate -> CoA + H+ + N-acetyl-L-glutamate  (mitochondria)
   Genes: NAGS

8. MAR03816, EC 3.5.3.1
   arginine + H2O -> ornithine + urea  (cytosol)
   Genes: ARG2 or ARG1
   Evidence: PMID 12055339, 3583682, 743206, 9144563 Closed in the default model.

9. MAR04212, EC 4.1.1.17
   H+ + ornithine -> CO2 + putrescine  (cytosol)
   Genes: ODC1
   Evidence: PMID 10623504, 15670771, 6853503, 8608396

10. MAR04075, EC 2.5.1.16
   putrescine + S-adenosylmethioninamine -> 5-methylthioadenosine + H+ + spermidine  (cytosol)
   Genes: SRM
   Evidence: PMID 2730590, 3109311

11. MAR05384, EC 2.4.2.28
   5-methylthioadenosine + Pi -> adenine + methylthioribose-1p  (cytosol)
   Genes: MTAP
   Evidence: PMID 1903946, 415762, 5378381, 7732755

12. MAR04077, EC 2.5.1.16, 2.5.1.22
   S-adenosylmethioninamine + spermidine -> 5-methylthioadenosine + H+ + spermine  (cytosol)
   Genes: SMS or SRM
   Evidence: PMID 2730590, 3109311

13. MAR06938, EC 2.3.1.57
   CoA + H+ + N1-acetylspermidine <-> acetyl-CoA + spermidine  (cytosol)
   Genes: SAT1 or SAT2
   Evidence: PMID 10978316

14. MAR06940
   CoA + H+ + N8-acetylspermidine <-> acetyl-CoA + spermidine  (cytosol)

15. MAR08603, EC 2.3.1.57
   acetyl-CoA + putrescine -> CoA + H+ + N-acetylputrescine  (cytosol)
   Genes: SAT1 or SAT2

16. MAR08604, EC 1.4.3.4
   H2O + N-acetylputrescine + O2 -> H+ + H2O2 + N4-acetylaminobutanal + NH3  (cytosol)
   Genes: AOC1 or MAOB or AOC3 or AOC2 or MAOA

17. MAR08605, EC 1.2.1.3
   H2O + N4-acetylaminobutanal + NAD+ -> 4-acetamidobutanoate + 2 H+ + NADH  (cytosol)
   Genes: ALDH3A2 or ALDH2 or ALDH1B1 or ALDH9A1 or ALDH7A1

18. MAR06965, EC 2.5.1.46
   dehydrospermidine + H+ + NADH <-> NAD+ + spermidine  (cytosol)
   Genes: DHPS
   Evidence: PMID 9188485, 9188485, 9188485, 9188485

19. MAR08606, EC 1.4.3.22
   H2O + O2 + putrescine -> 4-aminobutanal + H+ + H2O2 + NH3  (cytosol)
   Genes: AOC1 or AOC2 Closed in the default model.

20. MAR08425, EC 3.5.1.14
   H2O + N-acetylornithine <-> acetate + ornithine  (cytosol)
   Genes: ABHD14A-ACY1 or ACY1

21. MAR03832, EC 3.5.3.6
   arginine + H2O -> citrulline + H+ + NH3  (cytosol) Closed in the default model.

22. MAR03956, EC 4.2.1.1
   CO2 + H2O -> H+ + HCO3-  (mitochondria)
   Genes: CA5B or CA5A

23. MAR04073, EC 4.1.1.50
   H+ + SAM -> CO2 + S-adenosylmethioninamine  (cytosol)
   Genes: AMD1
   Evidence: PMID 1764068

24. MAR04190, EC 1.14.13.39
   arginine + H+ + NADPH + O2 -> H2O + N-(omega)-hydroxyarginine + NADP+  (cytosol)
   Genes: NOS2 or NOS1 or NOS3
   Evidence: PMID 11125020, 7515853 Closed in the default model.

25. MAR03993, EC 1.14.13.39
   2 N-(omega)-hydroxyarginine + NADPH + 2 O2 -> 2 citrulline + H+ + 2 H2O + NADP+ + 2 NO  (cytosol)
   Genes: NOS2 or NOS1 or NOS3 Closed in the default model.

26. MAR04191, EC 4.1.1.19
   arginine + H+ -> agmatine + CO2  (mitochondria)
   Genes: AZIN2
   Evidence: PMID 10800966, 14738999

27. MAR04424, EC 3.5.3.11
   agmatine + H2O -> putrescine + urea  (mitochondria)
   Genes: AGMAT
   Evidence: PMID 11804860, 14648699

28. MAR04422, EC 4.1.1.17
   H+ + ornithine -> CO2 + putrescine  (extracellular)
   Genes: ODC1
   Evidence: PMID 10623504, 15670771, 6853503, 8608396

29. MAR04423, EC 1.4.3.10, 1.4.3.6
   H2O + O2 + putrescine -> 4-aminobutanal + H+ + H2O2 + NH3  (extracellular)
   Genes: AOC1 or AOC3 or AOC2
   Evidence: PMID 12072962, 15795708, 17006978, 6403048 Closed in the default model.

30. MAR04583, EC 2.1.1.2
   creatine + H+ + SAH <-> guanidinoacetate + SAM  (cytosol)
   Genes: GAMT
   Evidence: PMID 11165387, 12969151, 13192118, 15465786, 8547310

31. MAR06932, EC 1.4.3.6, 1.4.3.21, 1.4.3.22
   H2O + O2 + spermine -> H+ + H2O2 + NH3 + spermine monoaldehyde  (extracellular)
   Genes: AOC1 or AOC3 or AOC2
   Evidence: PMID 7040832, 10047787 Closed in the default model.

32. MAR06935, EC 1.4.3.6, 1.4.3.21, 1.4.3.22
   H2O + O2 + spermine monoaldehyde -> H+ + H2O2 + NH3 + spermine dialdehyde  (extracellular)
   Genes: AOC1 or AOC3 or AOC2
   Evidence: PMID 10047787, 7040832 Closed in the default model.

33. MAR06942, EC 1.4.3.6, 1.4.3.21, 1.4.3.22
   H2O + O2 + spermidine -> H+ + H2O2 + NH3 + spermidine monoaldehyde 1  (extracellular)
   Genes: AOC1 or AOC3 or AOC2
   Evidence: PMID 10047787, 7040832 Closed in the default model.

34. MAR06948, EC 1.4.3.6, 1.4.3.21, 1.4.3.22
   H2O + O2 + spermidine monoaldehyde 1 -> H+ + H2O2 + NH3 + spermidine dialdehyde  (extracellular)
   Genes: AOC1 or AOC3 or AOC2
   Evidence: PMID 7040832, 10047787 Closed in the default model.

35. MAR06945, EC 1.4.3.6, 1.4.3.21, 1.4.3.22
   H2O + O2 + spermidine -> H+ + H2O2 + NH3 + spermidine monoaldehyde 2  (extracellular)
   Genes: AOC1 or AOC3 or AOC2
   Evidence: PMID 7040832, 10047787 Closed in the default model.

36. MAR06951, EC 1.4.3.6, 1.4.3.21, 1.4.3.22
   H2O + O2 + spermidine monoaldehyde 2 -> H+ + H2O2 + NH3 + spermidine dialdehyde  (extracellular)
   Genes: AOC1 or AOC3 or AOC2
   Evidence: PMID 10047787, 7040832 Closed in the default model.

37. MAR06966, EC 2.5.1.46
   1,3-diaminopropane + 1-pyrroline <-> dehydrospermidine  (cytosol)
   Genes: DHPS
   Evidence: PMID 9188485, 9188485, 9188485, 9188485

38. MAR08426, EC 3.5.3.1
   arginine + H2O -> ornithine + urea  (mitochondria)
   Genes: ARG2 or ARG1 Closed in the default model.

39. MAR08427, EC 2.7.3.2
   ADP + creatine-phosphate + H+ -> ATP + creatine  (mitochondria)
   Genes: CKM or CKMT2 or CKB or CKMT1A or CKMT1B Closed in the default model.

40. MAR08431
   creatine-phosphate -> creatinine + Pi  (cytosol)

41. MAR08432, EC 1.5.8.3
   FAD + sarcosine + THF -> 5,10-methylene-THF + FADH2 + glycine  (mitochondria)
   Genes: SARDH

42. 2, 3-Diketo-5-Methylthio-1-Phosphopentane Degradation Reaction (MAR00251)
   2,3-diketo-5-methylthiopentyl-1-phosphate + H2O + O2 -> 4-methylthio-2-oxobutanoic acid + formate + 2 H+ + Pi  (cytosol)
   Evidence: PMID 2543672 Closed in the default model.

43. MAR08607
   4-methylthio-2-oxobutanoic acid + glutamine + 2 H+ -> glutamate + methionine  (cytosol)

44. L-Arginine, NADPH:Oxygen Oxidoreductase (Nitric-Oxide-Forming) (MAR02023), EC 1.14.13.39
   arginine + 2 NADPH + 2 O2 -> citrulline + 2 H2O + 2 NADP+ + NO  (cytosol)
   Genes: NOS2 or NOS1 or NOS3
   Evidence: PMID 11125020, 7515853

45. MAR03819, EC 1.5.1.12
   1-pyrroline-5-carboxylate + H+ + H2O <-> L-glutamate 5-semialdehyde  (cytosol)
   Genes: ALDH4A1

46. MAR03833, EC 1.5.1.2
   1-pyrroline-5-carboxylate + 2 H+ + NADPH -> NADP+ + proline  (cytosol)
   Genes: PYCR3 or PYCR2 or PYCR1 or LEFTY1
   Evidence: PMID 12514185, 2722838, 3768405, 6250440

47. MAR04776, EC 1.14.11.2
   AKG + O2 + proline -> CO2 + succinate + trans-4-hydroxy-L-proline  (cytosol)
   Genes: P4HA2 or P4HA1 or P4HA3 Closed in the default model.

48. MAR04778, EC 1.5.1.2
   NAD+ + trans-4-hydroxy-L-proline -> 2 H+ + L-1-pyrroline-3-hydroxy-5-carboxylate + NADH  (cytosol)
   Genes: PYCR3 or PYCR2 or PYCR1 or LEFTY1
   Evidence: PMID 12514185, 3768405, 6250440, 675382

49. MAR04780, EC 1.5.1.2
   NADP+ + trans-4-hydroxy-L-proline -> 2 H+ + L-1-pyrroline-3-hydroxy-5-carboxylate + NADPH  (cytosol)
   Genes: PYCR3 or PYCR2 or PYCR1 or LEFTY1
   Evidence: PMID 12514185, 3768405, 6250440, 675382

50. MAR08610, EC 1.5.99.8
   FAD + proline -> 1-pyrroline-5-carboxylate + FADH2 + H+  (cytosol)
   Genes: PRODH2

51. MAR03835, EC 1.5.1.2
   1-pyrroline-5-carboxylate + 2 H+ + NADH -> NAD+ + proline  (cytosol)
   Genes: PYCR3 or PYCR2 or PYCR1 or LEFTY1
   Evidence: PMID 12376638, 12514185, 16730026, 3768405, 6250440, 9003320

52. MAR03837, EC 1.5.1.2
   1-pyrroline-5-carboxylate + 2 H+ + NADH -> NAD+ + proline  (mitochondria)
   Genes: PYCR3 or PYCR2 or PYCR1 or LEFTY1

53. MAR03838, EC 1.5.99.8
   1-pyrroline-5-carboxylate + H+ + ubiquinol <-> proline + ubiquinone  (mitochondria)
   Genes: PRODH or PRODH2
   Evidence: PMID 18506409

54. MAR04777, EC 1.14.11.2
   AKG + O2 + proline -> CO2 + succinate + trans-4-hydroxy-L-proline  (mitochondria)
   Genes: P4HA2 or P4HA1 or P4HA3 Closed in the default model.

55. MAR04779, EC 1.5.1.2
   NAD+ + trans-4-hydroxy-L-proline -> 2 H+ + L-1-pyrroline-3-hydroxy-5-carboxylate + NADH  (mitochondria)
   Genes: PYCR3 or PYCR2 or PYCR1 or LEFTY1
   Evidence: PMID 12514185, 3768405, 6250440, 675382

56. MAR04784, EC 1.5.1.12
   2 H2O + L-1-pyrroline-3-hydroxy-5-carboxylate + NAD+ -> H+ + L-erythro-4-hydroxyglutamate + NADH  (mitochondria)
   Genes: ALDH4A1
   Evidence: PMID 1286669, 15535970, 2211729

57. MAR04786, EC 2.6.1.1, 2.6.1.23
   AKG + L-erythro-4-hydroxyglutamate -> 4-hydroxy-2-oxoglutarate + glutamate  (mitochondria)
   Genes: GOT1 or GOT2

58. MAR04787, EC 4.1.3.16
   4-hydroxy-2-oxoglutarate -> glyoxalate + pyruvate  (mitochondria)
   Genes: HOGA1

59. MAR08097, EC 1.5.1.12
   2 H+ + L-erythro-4-hydroxyglutamate + NADH <-> H2O + L-4-hydroxyglutamate semialdehyde + NAD+  (mitochondria)
   Genes: ALDH4A1

60. MAR08096, EC 1.5.1.12
   H+ + H2O + L-1-pyrroline-3-hydroxy-5-carboxylate <-> L-4-hydroxyglutamate semialdehyde  (mitochondria)
   Genes: ALDH4A1

61. MAR08098, EC 2.6.1.21
   L-erythro-4-hydroxyglutamate + OAA -> 4-hydroxy-2-oxoglutarate + aspartate  (mitochondria)
   Genes: GOT2

62. MAR04785, EC 1.5.1.12
   2 H2O + L-1-pyrroline-3-hydroxy-5-carboxylate + NADP+ -> H+ + L-erythro-4-hydroxyglutamate + NADPH  (mitochondria)
   Genes: ALDH4A1
   Evidence: PMID 1286669, 2211729

63. MAR04781, EC 1.5.1.2
   NADP+ + trans-4-hydroxy-L-proline -> 2 H+ + L-1-pyrroline-3-hydroxy-5-carboxylate + NADPH  (mitochondria)
   Genes: PYCR3 or PYCR2 or PYCR1 or LEFTY1
   Evidence: PMID 12514185, 3768405, 6250440, 675382

64. MAR08611, EC 1.5.99.8
   FAD + proline -> 1-pyrroline-5-carboxylate + FADH2 + H+  (mitochondria)
   Genes: PRODH or PRODH2 Closed in the default model.

65. MAR08609, EC 1.5.1.2
   1-pyrroline-5-carboxylate + 2 H+ + NADPH -> NADP+ + proline  (mitochondria)
   Genes: PYCR3 or PYCR2 or PYCR1 or LEFTY1